Pathway: Homologous recombination - Gordonia sp. YC-JH1
KEGG pathway goc03440
Organism: Gordonia sp. YC-JH1 (Prokaryotes > Bacteria > Actinomycetota > Gordonia)
Derived from the reference map by orthology, which does not show that the pathway is active here.
Class: Genetic Information Processing > Replication and repair

Genes
* CXX93_03330: single-stranded DNA-binding protein [K03111]
* CXX93_04280: recombination protein RecR [K06187]
* recA (CXX93_13885): recombinase RecA [K03553]
* CXX93_11210: DNA polymerase I [K02335; EC 2.7.7.7]
* CXX93_13230: crossover junction endodeoxyribonuclease RuvC [K01159; EC 3.1.21.10]
* CXX93_09015: ATP-dependent DNA helicase RecG [K03655; EC 5.6.2.4]
* CXX93_11975: exodeoxyribonuclease V subunit beta [K03582; EC 3.1.11.5]
* recC (CXX93_11970): exodeoxyribonuclease V subunit gamma [K03583; EC 3.1.11.5]
* recD (CXX93_11980): exodeoxyribonuclease V subunit alpha [K03581; EC 3.1.11.5]
* CXX93_10960: DNA polymerase III subunit alpha [K02337; EC 2.7.7.7]
* CXX93_02985: DNA polymerase III subunit beta [K02338; EC 2.7.7.7]
* CXX93_09460: DNA polymerase III subunit delta [K02340; EC 2.7.7.7]
* CXX93_04920: DNA polymerase III subunit delta' [K02341; EC 2.7.7.7]
* CXX93_10690: hypothetical protein [K02342; EC 2.7.7.7]
* CXX93_13025: primosomal protein N' [K04066; EC 5.6.2.4]
